Starch and sucrose metabolism in Bifidobacterium longum DJO10A
Subsystem of Bifidobacterium longum DJO10A (maitevs/proyecto_redes), a genome-scale metabolic model of Bifidobacterium longum DJO10A. It holds 8 reactions and 7 genes.
The model file names no subsystems; reactions are grouped by the subsystem or pathway that their identifiers have in BiGG, VMH, KEGG or MetaCyc, so a group may be only a fragment of its pathway.

1. 1,4-beta-D-Glucan glucohydrolase (BGLA), EC 3.2.1.21, 3.2.1.74
   Cellobiose + Water => 2 D-glucose  (cytosol)
   Genes: 6666666_58915_peg_2003

2. Beta-glucosidase (methyl-alpha-D-glucoside) (MADGBG)
   Water + Alpha-Methyl-D-glucoside <=> D-glucose + Methanol  (cytosol)
   Genes: 6666666_58915_peg_2003

3. Beta-glucosidase (MBDGBG)
   Water + Beta-Methylglucoside <=> D-glucose + Methanol  (cytosol)
   Genes: 6666666_58915_peg_2003

4. Glycogen phosphorylase (GLCP3)
   Glycogen + Proton + Hydrogenphosphate <=> D-Glucose 1-phosphate + Glycogen(n-1)  (cytosol)
   Genes: 6666666_58915_peg_1438

5. Alpha-Glucosidase (MALT), EC 3.2.1.20
   Water + Maltose => 2 D-glucose  (cytosol)
   Genes: 6666666_58915_peg_1545 or 6666666_58915_peg_1543 or 6666666_58915_peg_1366 or 6666666_58915_peg_225 or 6666666_58915_peg_1359

6. Maltose-6-phosphate hydrolase (MALT6PH)
   Water + Maltose 6-phosphate => D-Glucose 6-phosphate + D-glucose  (cytosol)

7. Maltodextrin glucosidase (dextrin) (DEXTRINASE)
   Dextrin + 5 Water => 6 D-glucose  (cytosol)
   Genes: 6666666_58915_peg_1545

8. Isomaltose 6-alpha-D-glucanohydrolase (ISOMALT)
   Water + Isomaltose, Brachiose => 2 D-glucose  (cytosol)
   Genes: 6666666_58915_peg_1545